1400147.3 (emmamglass/ProbioticsAndWomensHealth): Biotin metabolism
Organism: Enterobacter cloacae UCI 24
7 reactions and 11 genes.
The model file names no subsystems; reactions are grouped by the subsystem or pathway that their identifiers have in BiGG, VMH, KEGG or MetaCyc, so a group may be only a fragment of its pathway.
The model names genes by KEGG entries, such as ecln:ECNIH4_01840. These are probably homologs, not this organism's own genes.

reaction | equation | compartment | EC | gene rule | PMID
rxn16573_c: Pimelyl-[Acyl-Carrier Protein] Methyl Ester Hydrolase | O-[S-(6-methoxycarbonylhexanoyl)pantetheine-4'-phosphoryl]-L-serine(1-) residue + H2O <-> 7-Hydroxy-7-oxoheptanoyl-[acyl-carrier protein] + Methanol | cytosol | 3.1.1.85 | ecln:ECNIH4_01840 or gsu:GSU2628 or ppd:Ppro_2092 | -
rxn16385_c: S-Adenosyl-L-Methionine:Malonyl-Coa O-Methyltransferase | S-Adenosyl-L-methionine + Malonyl-CoA <-> Malonyl-CoA methyl ester + S-Adenosyl-homocysteine | cytosol | 2.1.1.197 | ecln:ECNIH4_15810 or sok:D0B54_02900 or ipo:Ilyop_0229 | -
rxn00792_c: Biotin:CoA ligase (AMP-forming) | BIOT + ATP -> Biotinyl-5-AMP + PPi | cytosol | 6.2.1.11, 6.3.4.10, 6.3.4.11 | ecln:ECNIH4_01320 | -
rxn06864_c: Biotinyl-5'-AMP:apo-[carboxylase] ligase (AMP-forming) | Apo-[carboxylase] + Biotinyl-5-AMP <-> AMP + 2 H+ + Holo-[carboxylase] | cytosol | 6.3.4.10, 6.3.4.11, 6.3.4.15 | ecln:ECNIH4_01320 | -
rxn02297_c: 6-Carboxyhexanoyl-Coa:L-Alanine C-Carboxyhexanoyltransferase (Decarboxylating) | Pimeloyl-CoA + L-Alanine + H+ <-> 8-Amino-7-oxononanoate + CoA + CO2 | cytosol | 2.3.1.47 | ecln:ECNIH4_15815 | -
rxn27779_c: 7,8-diaminonanoate transaminase | 8-Amino-7-oxononanoate + S-Adenosyl-L-methionine <-> S-Adenosyl-4-methylthio-2-oxobutanoate + 7-8-Diaminononanoate | cytosol | 2.6.1.62 | ecln:ECNIH4_15825 | -
rxn27785_c: 7,8-Diaminononanoate:carbon-dioxide cyclo-ligase | 7-8-Diaminononanoate + ATP + CO2 -> Dethiobiotin + ADP + Phosphate + 3 H+ | cytosol | 6.3.3.3 | ecln:ECNIH4_15805 or sgl:SG1466 | -